# De Novo Triacylglycerol Biosynthesis TG(16:1(9Z)/20:4(5Z,8Z,11Z,14Z)/20:1(11Z)) (SMP0154584, PW156253)

Organism: Bos taurus
Category: Metabolite Pathway / Metabolic
Propagated by homology from SMP0021479

## Summary
A triglyceride (TG, triacylglycerol, TAG, or triacylglyceride) is an ester derived from glycerol and three fatty acids. Triglycerides are the main constituents of body fat in humans and other animals, as well as vegetable fat. They are also present in the blood to enable the bidirectional transference of adipose fat and blood glucose from the liver, and are a major component of human skin oils. (Wikipedia) De novo biosynthesis of triglycerides is also known as the phosphatidic acid pathway, and it is mainly associated with the liver and adipose tissue. All membrane-localized enzymes are coloured dark green in the image. First, dihydroxyacetone phosphate (or glycerone phosphate) from glycolysis is used by the cytosolic enzyme glycerol-3-phosphate dehydrogenase [NAD(+)] to synthesize sn-glycerol 3-phosphate. Second, the mitochondrial outer membrane enzyme glycerol-3-phosphate acyltransferase esterifies an acyl-group to the sn-1 position of sn-glycerol 3-phosphate to form 1-acyl-sn-glycerol 3-phosphate (lysophosphatidic acid or LPA). The next three steps are localized to the endoplasmic reticulum membrane. The enzyme 1-acyl-sn-glycerol-3-phosphate acyltransferase converts LPA into phosphatidic acid (1,2-diacyl-sn-glycerol 3-phosphate) by esterifying an acyl-group to the sn-2 position of the glycerol backbone. Next, magnesium-dependent phosphatidate phosphatase catalyzes the conversion of phosphatidic acid into diacylglycerol. Last, the enzyme diacylglycerol O-acyltransferase synthesizes triacylglycerol from diacylglycerol and a fatty acyl-CoA.

## Reactions among these elements
1. Dihydroxyacetone phosphate + NADH => Glycerol 3-phosphate + NAD; catalyst: Glycerol-3-phosphate dehydrogenase [NAD(+)], cytoplasmic (GPD1)
2. Palmitoleyl-CoA + Glycerol 3-phosphate => Coenzyme A + LysoPA(16:1(9Z)/0:0); catalyst: Glycerol-3-phosphate acyltransferase (GNPAT), glycerol-3-phosphate acyltransferase
3. LysoPA(16:1(9Z)/0:0) + Arachidonyl-CoA => Coenzyme A + PA(16:1(9Z)/20:4(5Z,8Z,11Z,14Z)); catalyst: 1-Acyl-sn-glycerol-3-phosphate acyltransferase (AGPAT1)
4. PA(16:1(9Z)/20:4(5Z,8Z,11Z,14Z)) + Water => DG(16:1(9Z)/20:4(5Z,8Z,11Z,14Z)/0:0) + Phosphate; catalyst: Phosphatidate phosphatase
5. DG(16:1(9Z)/20:4(5Z,8Z,11Z,14Z)/0:0) + Gondoyl-CoA => TG(16:1(9Z)/20:4(5Z,8Z,11Z,14Z)/20:1(11Z)) + Coenzyme A; catalyst: Diacylglycerol O-acyltransferase

## Proteins
Glycerol-3-phosphate dehydrogenase [NAD(+)], cytoplasmic (GPD1, Q5EA88)

## Metabolites
Arachidonyl-CoA; DG(16:1(9Z)/20:4(5Z,8Z,11Z,14Z)/0:0); Dihydroxyacetone phosphate; Glycerol 3-phosphate; Gondoyl-CoA; LysoPA(16:1(9Z)/0:0); NAD; NADH; PA(16:1(9Z)/20:4(5Z,8Z,11Z,14Z)); Palmitoleyl-CoA; TG(16:1(9Z)/20:4(5Z,8Z,11Z,14Z)/20:1(11Z))

## References
PMID 16305752, PMID 16276094, PMID 11860120, PMID 19393038, PMID 11827942, PMID 12077321